One subsystem of BiGGr 562_19635, a genome-scale metabolic model of Escherichia coli (genome 562.19635): 26 reactions and 20 genes.
The model file names no subsystems; reactions are grouped by the subsystem or pathway that their identifiers have in BiGG, VMH, KEGG or MetaCyc, so a group may be only a fragment of its pathway.

reaction | equation | compartment | EC | gene rule | PMID
dihydroorotase | (S)-dihydroorotate + H2O <-> N-carbamoyl-L-aspartate(2-) + hydron | cytosol | 3.5.2.3 | OHNHADJM_01027 | -
orotidine-5'-phosphate decarboxylase | hydron + orotidine 5'-phosphate(3-) -> CO2 + uridine 5'-monophosphate(2-) | cytosol | 4.1.1.23 | OHNHADJM_01268 | -
GMP reductase | guanosine 5'-monophosphate(2-) + 2 hydron + NADPH(4-) -> IMP(2-) + NADP(3-) + ammonium | cytosol | 1.7.1.7 | OHNHADJM_00100 | -
IMP dehydrogenase | H2O + IMP(2-) + NAD(1-) -> hydron + NADH(2-) + 5'-xanthylate(2-) | cytosol | 1.1.1.205 | OHNHADJM_02547 | -
phosphoribosylglycinamide formyltransferase | (6R)-10-formyltetrahydrofolate(2-) + N(1)-(5-phospho-beta-D-ribosyl)glycinamide(1-) <-> N(2)-formyl-N(1)-(5-phospho-beta-D-ribosyl)glycinamide(2-) + hydron + (6S)-5,6,7,8-tetrahydrofolate(2-) | cytosol | 2.1.2.2 | OHNHADJM_02490 | -
phosphoribosylformylglycinamidine synthase | ATP(4-) + N(2)-formyl-N(1)-(5-phospho-beta-D-ribosyl)glycinamide(2-) + L-glutamine + H2O -> ADP(3-) + 2-formamido-N(1)-(5-O-phosphonato-beta-D-ribosyl)acetamidine + L-glutamate(1-) + hydron + phosphate | cytosol | 6.3.5.3 | OHNHADJM_02593 | -
phosphoribosylglycinamide synthase | ATP(4-) + glycine + 5-phospho-beta-D-ribosylaminium(1-) <-> ADP(3-) + N(1)-(5-phospho-beta-D-ribosyl)glycinamide(1-) + hydron + phosphate | cytosol | 6.3.4.13 | GAP | -
GAR transformylase-T | ATP(4-) + formate + N(1)-(5-phospho-beta-D-ribosyl)glycinamide(1-) -> ADP(3-) + N(2)-formyl-N(1)-(5-phospho-beta-D-ribosyl)glycinamide(2-) + hydron + phosphate | cytosol | 2.1.2, 2.1.2.- | OHNHADJM_01824 | -
phosphoribosylaminoimidazolecarboxamide formyltransferase | (6R)-10-formyltetrahydrofolate(2-) + 5-amino-1-(5-phospho-D-ribosyl)imidazole-4-carboxamide(2-) <-> 5-formamido-1-(5-phospho-D-ribosyl)imidazole-4-carboxamide(2-) + (6S)-5,6,7,8-tetrahydrofolate(2-) | cytosol | 2.1.2.3 | GAP | -
IMP cyclohydrolase | H2O + IMP(2-) <-> 5-formamido-1-(5-phospho-D-ribosyl)imidazole-4-carboxamide(2-) | cytosol | 2.1.2.3, 3.5.4.10 | GAP | -
GMP synthase | ATP(4-) + L-glutamine + H2O + 5'-xanthylate(2-) -> adenosine 5'-monophosphate(2-) + L-glutamate(1-) + guanosine 5'-monophosphate(2-) + 2 hydron + diphosphate(3-) | cytosol | 6.3.5.2 | OHNHADJM_02546 | -
adenylsuccinate lyase | N(6)-(1,2-dicarboxylatoethyl)-AMP(4-) <-> adenosine 5'-monophosphate(2-) + fumarate(2-) | cytosol | 4.3.2.2 | OHNHADJM_01095 | -
adenylosuccinate lyase | SAICAR(4-) <-> 5-amino-1-(5-phospho-D-ribosyl)imidazole-4-carboxamide(2-) + fumarate(2-) | cytosol | 4.3.2.2 | OHNHADJM_01095 | -
Fumarate dependent DHORD | (S)-dihydroorotate + fumarate(2-) -> orotate + succinate(2-) | cytosol | 1.3.98.1 | - | -
orotate phosphoribosyltransferase | orotidine 5'-phosphate(3-) + diphosphate(3-) <-> orotate + 5-O-phosphonato-alpha-D-ribofuranosyl diphosphate(5-) | cytosol | 2.4.2.10 | OHNHADJM_03768 | -
glutamine phosphoribosyldiphosphate amidotransferase | L-glutamine + H2O + 5-O-phosphonato-alpha-D-ribofuranosyl diphosphate(5-) -> L-glutamate(1-) + diphosphate(3-) + 5-phospho-beta-D-ribosylaminium(1-) | cytosol | 2.4.2.14 | OHNHADJM_02339 | -
GMP synthase | ATP(4-) + ammonium + 5'-xanthylate(2-) -> adenosine 5'-monophosphate(2-) + guanosine 5'-monophosphate(2-) + 2 hydron + diphosphate(3-) | cytosol | 6.3.5.2 | OHNHADJM_02546 | -
adenylosuccinate synthase | L-aspartate(1-) + GTP(4-) + IMP(2-) -> N(6)-(1,2-dicarboxylatoethyl)-AMP(4-) + GDP(3-) + 2 hydron + phosphate | cytosol | 6.3.4.4 | OHNHADJM_04312 | -
dihydroorotic acid (menaquinone-8) | (S)-dihydroorotate + menaquinone-8 -> menaquinol-8 + orotate | cytosol | - | OHNHADJM_00924 | -
phosphoribosylaminoimidazole carboxylase (mutase rxn) | 5-amino-1-(5-phosphonato-D-ribosyl)imidazole-4-carboxylate <-> 5-carboxylatoamino-1-(5-O-phosphonato-D-ribosyl)imidazole(3-) | cytosol | 5.4.99.18 | OHNHADJM_00548 | -
dihydoorotic acid dehydrogenase (quinone8) | (S)-dihydroorotate + ubiquinone-8 -> orotate + ubiquinol-8 | cytosol | - | OHNHADJM_00924 | -
CTP synthase (glutamine) | ATP(4-) + L-glutamine + H2O + UTP(4-) -> ADP(3-) + CTP(4-) + L-glutamate(1-) + 2 hydron + phosphate | cytosol | 6.3.4.2 | OHNHADJM_02788 | -
phosphoribosylaminoimidazolesuccinocarboxamide synthase | 5-amino-1-(5-phosphonato-D-ribosyl)imidazole-4-carboxylate + L-aspartate(1-) + ATP(4-) -> SAICAR(4-) + ADP(3-) + hydron + phosphate | cytosol | 6.3.2.6 | OHNHADJM_02477 | -
yUMP synthetase | D-ribofuranose 5-phosphate(2-) + uracil <-> H2O + pseudouridine 5'-phosphate(2-) | cytosol | - | OHNHADJM_02194 | -
pseudouridine kinase | ATP(4-) + pseudouridine -> ADP(3-) + hydron + pseudouridine 5'-phosphate(2-) | cytosol | - | OHNHADJM_02195 | -
Purine Nucleoside Phorphoramidase | N(epsilon)-(5'-guanylyl)-N(alpha)-acetyl-L-lysine methyl ester(1-) + H2O -> guanosine 5'-monophosphate(2-) + N(alpha)-acetyl-L-lysine methyl ester(1+) | cytosol | - | OHNHADJM_01067 | -

Subsystem: Purine and Pyrimidine Biosynthesis